A KEGG organism pathway
Organism: Sphingobium xenophagum (Prokaryotes > Bacteria > Alphaproteobacteria > Sphingobium)
Projected from a reference pathway through KEGG orthologs, so not all of it need apply to this organism.

[Reaction sequence 1]
Step 1: Pyruvate => (S)-2-Acetolactate. (S)-2-Acetolactate + CO2 <=> 2 Pyruvate (R00226, EC 2.2.1.6). Catalysed by acetolactate synthase I/II/III large subunit: CJD35_14730, CJD35_14985; acetolactate synthase I/III small subunit: CJD35_14740.
Step 2: (S)-2-Acetolactate <=> 3-Hydroxy-3-methyl-2-oxobutanoic acid (R05071, EC 1.1.1.86). Catalysed by ketol-acid reductoisomerase: CJD35_14745.
Step 3: 3-Hydroxy-3-methyl-2-oxobutanoic acid => (R)-2,3-Dihydroxy-3-methylbutanoate. (R)-2,3-Dihydroxy-3-methylbutanoate + NADP+ <=> 3-Hydroxy-3-methyl-2-oxobutanoic acid + NADPH + H+ (R04440, EC 1.1.1.86). Catalysed by ketol-acid reductoisomerase: CJD35_14745.
  Alternative to steps 2-3: (S)-2-Acetolactate => (R)-2,3-Dihydroxy-3-methylbutanoate. (R)-2,3-Dihydroxy-3-methylbutanoate + NADP+ <=> (S)-2-Acetolactate + NADPH + H+ (R04439, EC 1.1.1.86). Catalysed by ketol-acid reductoisomerase: CJD35_14745.
Step 4: (R)-2,3-Dihydroxy-3-methylbutanoate => 3-Methyl-2-oxobutanoic acid. (R)-2,3-Dihydroxy-3-methylbutanoate <=> 3-Methyl-2-oxobutanoic acid + H2O (R04441, EC 4.2.1.9). Catalysed by dihydroxy-acid dehydratase: CJD35_01320.
Step 5: 3-Methyl-2-oxobutanoic acid <=> L-Valine. L-Valine + 2-Oxoglutarate <=> 3-Methyl-2-oxobutanoic acid + L-Glutamate (R01214, EC 2.6.1.42). Catalysed by branched-chain amino acid aminotransferase: CJD35_03665.
Step 6: New starting compound: 2-Oxobutanoate => (S)-2-Aceto-2-hydroxybutanoate. Pyruvate + 2-Oxobutanoate <=> (S)-2-Aceto-2-hydroxybutanoate + CO2 (R08648, EC 2.2.1.6). Catalysed by acetolactate synthase I/II/III large subunit: CJD35_14730, CJD35_14985; acetolactate synthase I/III small subunit: CJD35_14740.
Step 7: (S)-2-Aceto-2-hydroxybutanoate <=> (R)-3-Hydroxy-3-methyl-2-oxopentanoate (R05069, EC 1.1.1.86). Catalysed by ketol-acid reductoisomerase: CJD35_14745.
Step 8: (R)-3-Hydroxy-3-methyl-2-oxopentanoate => (R)-2,3-Dihydroxy-3-methylpentanoate. (R)-2,3-Dihydroxy-3-methylpentanoate + NADP+ <=> (R)-3-Hydroxy-3-methyl-2-oxopentanoate + NADPH + H+ (R05068, EC 1.1.1.86). Catalysed by ketol-acid reductoisomerase: CJD35_14745.
Step 9: (R)-2,3-Dihydroxy-3-methylpentanoate => (S)-3-Methyl-2-oxopentanoic acid. (R)-2,3-Dihydroxy-3-methylpentanoate <=> (S)-3-Methyl-2-oxopentanoic acid + H2O (R05070, EC 4.2.1.9). Catalysed by dihydroxy-acid dehydratase: CJD35_01320.
Step 10: (S)-3-Methyl-2-oxopentanoic acid <=> L-Isoleucine. L-Isoleucine + 2-Oxoglutarate <=> (S)-3-Methyl-2-oxopentanoic acid + L-Glutamate (R02199, EC 2.6.1.42). Catalysed by branched-chain amino acid aminotransferase: CJD35_03665.

[Reaction sequence 2]
Step 1: L-Aspartate => 4-Phospho-L-aspartate. ATP + L-Aspartate <=> ADP + 4-Phospho-L-aspartate (R00480, EC 2.7.2.4). Catalysed by aspartate kinase: CJD35_02190, CJD35_04520.
Step 2: 4-Phospho-L-aspartate => L-Aspartate 4-semialdehyde. L-Aspartate 4-semialdehyde + Orthophosphate + NADP+ <=> 4-Phospho-L-aspartate + NADPH + H+ (R02291, EC 1.2.1.11). Catalysed by aspartate-semialdehyde dehydrogenase: CJD35_13050.
Step 3: L-Aspartate 4-semialdehyde => (2S,4S)-4-Hydroxy-2,3,4,5-tetrahydrodipicolinate. L-Aspartate 4-semialdehyde + Pyruvate <=> (2S,4S)-4-Hydroxy-2,3,4,5-tetrahydrodipicolinate + H2O (R10147, EC 4.3.3.7). Catalysed by 4-hydroxy-tetrahydrodipicolinate synthase: CJD35_02880.
Step 4: (2S,4S)-4-Hydroxy-2,3,4,5-tetrahydrodipicolinate => 2,3,4,5-Tetrahydrodipicolinate. 2,3,4,5-Tetrahydrodipicolinate + NAD+ + H2O <=> (2S,4S)-4-Hydroxy-2,3,4,5-tetrahydrodipicolinate + NADH + H+ (R04198, EC 1.17.1.8). Catalysed by 4-hydroxy-tetrahydrodipicolinate reductase: CJD35_00540. Alternatively: 2,3,4,5-Tetrahydrodipicolinate + NADP+ + H2O <=> (2S,4S)-4-Hydroxy-2,3,4,5-tetrahydrodipicolinate + NADPH + H+ (R04199, EC 1.17.1.8). Catalysed by 4-hydroxy-tetrahydrodipicolinate reductase: CJD35_00540.
Step 5: 2,3,4,5-Tetrahydrodipicolinate => N-Succinyl-2-L-amino-6-oxoheptanedioate. Succinyl-CoA + 2,3,4,5-Tetrahydrodipicolinate + H2O <=> CoA + N-Succinyl-2-L-amino-6-oxoheptanedioate (R04365, EC 2.3.1.117). Catalysed by 2,3,4,5-tetrahydropyridine-2,6-dicarboxylate N-succinyltransferase: dapD (CJD35_07095).
Step 6: N-Succinyl-2-L-amino-6-oxoheptanedioate => N-Succinyl-LL-2,6-diaminoheptanedioate. N-Succinyl-LL-2,6-diaminoheptanedioate + 2-Oxoglutarate <=> N-Succinyl-2-L-amino-6-oxoheptanedioate + L-Glutamate (R04475, EC 2.6.1.17). Catalysed by acetylornithine/N-succinyldiaminopimelate aminotransferase: CJD35_03050; N-succinyldiaminopimelate aminotransferase: CJD35_06970.
Step 7: N-Succinyl-LL-2,6-diaminoheptanedioate => LL-2,6-Diaminoheptanedioate. N-Succinyl-LL-2,6-diaminoheptanedioate + H2O <=> Succinate + LL-2,6-Diaminoheptanedioate (R02734, EC 3.5.1.18). Catalysed by succinyl-diaminopimelate desuccinylase: CJD35_08930.
Step 8: LL-2,6-Diaminoheptanedioate <=> meso-2,6-Diaminoheptanedioate (R02735, EC 5.1.1.7). Catalysed by diaminopimelate epimerase: CJD35_09200.
Step 9: meso-2,6-Diaminoheptanedioate => L-Lysine. meso-2,6-Diaminoheptanedioate <=> L-Lysine + CO2 (R00451, EC 4.1.1.20). Catalysed by diaminopimelate decarboxylase: lysA (CJD35_07655), CJD35_11695.

[Reaction sequence 3]
Step 1: 5-Phospho-alpha-D-ribose 1-diphosphate => 1-(5-Phospho-D-ribosyl)-ATP. 1-(5-Phospho-D-ribosyl)-ATP + Diphosphate <=> ATP + 5-Phospho-alpha-D-ribose 1-diphosphate (R01071, EC 2.4.2.17). Catalysed by ATP phosphoribosyltransferase: CJD35_03985; ATP phosphoribosyltransferase regulatory subunit: CJD35_07125.
Step 2: 1-(5-Phospho-D-ribosyl)-ATP => Phosphoribosyl-AMP. 1-(5-Phospho-D-ribosyl)-ATP + H2O <=> Phosphoribosyl-AMP + Diphosphate (R04035, EC 3.6.1.31). Catalysed by phosphoribosyl-ATP pyrophosphohydrolase: CJD35_08405.
Step 3: Phosphoribosyl-AMP => 5-(5-Phospho-D-ribosylaminoformimino)-1-(5-phosphoribosyl)-imidazole-4-carboxamide. Phosphoribosyl-AMP + H2O <=> 5-(5-Phospho-D-ribosylaminoformimino)-1-(5-phosphoribosyl)-imidazole-4-carboxamide (R04037, EC 3.5.4.19). Catalysed by phosphoribosyl-AMP cyclohydrolase: CJD35_14510, CJD35_16955.
Step 4: 5-(5-Phospho-D-ribosylaminoformimino)-1-(5-phosphoribosyl)-imidazole-4-carboxamide <=> N-(5'-Phospho-D-1'-ribulosylformimino)-5-amino-1-(5''-phospho-D-ribosyl)-4-imidazolecarboxamide (R04640, EC 5.3.1.16). Catalysed by phosphoribosylformimino-5-aminoimidazole carboxamide ribotide isomerase: hisA (CJD35_08420).
Step 5: N-(5'-Phospho-D-1'-ribulosylformimino)-5-amino-1-(5''-phospho-D-ribosyl)-4-imidazolecarboxamide => D-erythro-1-(Imidazol-4-yl)glycerol 3-phosphate. N-(5'-Phospho-D-1'-ribulosylformimino)-5-amino-1-(5''-phospho-D-ribosyl)-4-imidazolecarboxamide + L-Glutamine <=> D-erythro-1-(Imidazol-4-yl)glycerol 3-phosphate + 1-(5'-Phosphoribosyl)-5-amino-4-imidazolecarboxamide + L-Glutamate (R04558, EC 4.3.2.10). Catalysed by imidazole glycerol-phosphate synthase subunit HisF: CJD35_08415; imidazole glycerol-phosphate synthase subunit HisH: hisH (CJD35_08425).
Step 6: D-erythro-1-(Imidazol-4-yl)glycerol 3-phosphate => 3-(Imidazol-4-yl)-2-oxopropyl phosphate. D-erythro-1-(Imidazol-4-yl)glycerol 3-phosphate <=> 3-(Imidazol-4-yl)-2-oxopropyl phosphate + H2O (R03457, EC 4.2.1.19). Catalysed by imidazoleglycerol-phosphate dehydratase: CJD35_08430.
Step 7: 3-(Imidazol-4-yl)-2-oxopropyl phosphate => L-Histidinol phosphate. L-Histidinol phosphate + 2-Oxoglutarate <=> 3-(Imidazol-4-yl)-2-oxopropyl phosphate + L-Glutamate (R03243, EC 2.6.1.9). Catalysed by histidinol-phosphate aminotransferase: CJD35_04285, CJD35_09420, CJD35_09425.
Step 8: L-Histidinol phosphate => L-Histidinol. L-Histidinol phosphate + H2O <=> L-Histidinol + Orthophosphate (R03013, EC 3.1.3.15). Catalysed by histidinol-phosphatase: CJD35_03705.
Step 9: L-Histidinol => L-Histidinal. L-Histidinol + NAD+ <=> L-Histidinal + NADH + H+ (R03012, EC 1.1.1.23). Catalysed by histidinol dehydrogenase: hisD (CJD35_03990).
Step 10: L-Histidinal => L-Histidine. L-Histidinal + H2O + NAD+ <=> L-Histidine + NADH + H+ (R01163, EC 1.1.1.23). Catalysed by histidinol dehydrogenase: hisD.

[Reaction sequence 4]
Step 1: Phosphoenolpyruvate + D-Erythrose 4-phosphate => 2-Dehydro-3-deoxy-D-arabino-heptonate 7-phosphate. Phosphoenolpyruvate + D-Erythrose 4-phosphate + H2O <=> 2-Dehydro-3-deoxy-D-arabino-heptonate 7-phosphate + Orthophosphate (R01826, EC 2.5.1.54). Catalysed by 3-deoxy-7-phosphoheptulonate synthase: CJD35_08755.
Step 2: 2-Dehydro-3-deoxy-D-arabino-heptonate 7-phosphate => 3-Dehydroquinate. 2-Dehydro-3-deoxy-D-arabino-heptonate 7-phosphate <=> 3-Dehydroquinate + Orthophosphate (R03083, EC 4.2.3.4). Catalysed by 3-dehydroquinate synthase: CJD35_01465.
Step 3: 3-Dehydroquinate => 3-Dehydroshikimate. 3-Dehydroquinate <=> 3-Dehydroshikimate + H2O (R03084, EC 4.2.1.10). Catalysed by 3-dehydroquinate dehydratase II: aroQ (CJD35_09030).
Step 4: 3-Dehydroshikimate => Shikimate. Shikimate + NADP+ <=> 3-Dehydroshikimate + NADPH + H+ (R02413, EC 1.1.1.25). Catalysed by shikimate dehydrogenase: aroE (CJD35_05675).
Step 5: Shikimate => Shikimate 3-phosphate. ATP + Shikimate <=> ADP + Shikimate 3-phosphate (R02412, EC 2.7.1.71). Catalysed by shikimate kinase: CJD35_01460.
Step 6: Shikimate 3-phosphate => 5-O-(1-Carboxyvinyl)-3-phosphoshikimate. Phosphoenolpyruvate + Shikimate 3-phosphate <=> Orthophosphate + 5-O-(1-Carboxyvinyl)-3-phosphoshikimate (R03460, EC 2.5.1.19). Catalysed by 3-phosphoshikimate 1-carboxyvinyltransferase: aroA (CJD35_12240).
Step 7: 5-O-(1-Carboxyvinyl)-3-phosphoshikimate => Chorismate. 5-O-(1-Carboxyvinyl)-3-phosphoshikimate <=> Chorismate + Orthophosphate (R01714, EC 4.2.3.5). Catalysed by chorismate synthase: CJD35_07200.

[Reaction sequence 5]
Step 1: Chorismate => Anthranilate. Chorismate + Ammonia <=> Anthranilate + Pyruvate + H2O (R00985, EC 4.1.3.27). Catalysed by anthranilate synthase component I: trpE (CJD35_01300); anthranilate synthase component II: CJD35_14285. Alternatively: Chorismate + L-Glutamine <=> Anthranilate + Pyruvate + L-Glutamate (R00986, EC 4.1.3.27). Catalysed by anthranilate synthase component I: trpE; anthranilate synthase component II: CJD35_14285.
Step 2: Anthranilate => N-(5-Phospho-D-ribosyl)anthranilate. N-(5-Phospho-D-ribosyl)anthranilate + Diphosphate <=> Anthranilate + 5-Phospho-alpha-D-ribose 1-diphosphate (R01073, EC 2.4.2.18). Catalysed by anthranilate phosphoribosyltransferase: trpD (CJD35_14295).
Step 3: N-(5-Phospho-D-ribosyl)anthranilate <=> 1-(2-Carboxyphenylamino)-1-deoxy-D-ribulose 5-phosphate (R03509, EC 5.3.1.24). Catalysed by phosphoribosylanthranilate isomerase: CJD35_12340.
Step 4: 1-(2-Carboxyphenylamino)-1-deoxy-D-ribulose 5-phosphate => Indoleglycerol phosphate. 1-(2-Carboxyphenylamino)-1-deoxy-D-ribulose 5-phosphate <=> Indoleglycerol phosphate + CO2 + H2O (R03508, EC 4.1.1.48). Catalysed by indole-3-glycerol phosphate synthase: CJD35_14300.
Step 5: Indoleglycerol phosphate => L-Tryptophan. L-Serine + Indoleglycerol phosphate <=> L-Tryptophan + D-Glyceraldehyde 3-phosphate + H2O (R02722, EC 4.2.1.20). Catalysed by tryptophan synthase alpha chain: CJD35_12330; tryptophan synthase beta chain: trpB (CJD35_12335).

[Reaction sequence 6]
Step 1: Glycerone phosphate <=> D-Glyceraldehyde 3-phosphate. D-Glyceraldehyde 3-phosphate <=> Glycerone phosphate (R01015, EC 5.3.1.1). Catalysed by triosephosphate isomerase (TIM): CJD35_01290.
Step 2: D-Glyceraldehyde 3-phosphate <=> 3-Phospho-D-glyceroyl phosphate. D-Glyceraldehyde 3-phosphate + Orthophosphate + NAD+ <=> 3-Phospho-D-glyceroyl phosphate + NADH + H+ (R01061, EC 1.2.1.12). Catalysed by glyceraldehyde 3-phosphate dehydrogenase (phosphorylating): gap (CJD35_13250).
Step 3: 3-Phospho-D-glyceroyl phosphate <=> 3-Phospho-D-glycerate. ATP + 3-Phospho-D-glycerate <=> ADP + 3-Phospho-D-glyceroyl phosphate (R01512, EC 2.7.2.3). Catalysed by phosphoglycerate kinase: pgk (CJD35_13245).
Step 4: 3-Phospho-D-glycerate <=> 2-Phospho-D-glycerate. 2-Phospho-D-glycerate <=> 3-Phospho-D-glycerate (R01518, EC 5.4.2.11). Catalysed by 2,3-bisphosphoglycerate-dependent phosphoglycerate mutase: gpmA (CJD35_00955).
Step 5: 2-Phospho-D-glycerate <=> Phosphoenolpyruvate. 2-Phospho-D-glycerate <=> Phosphoenolpyruvate + H2O (R00658, EC 4.2.1.11). Catalysed by enolase 1/2/3: CJD35_14815.
Step 6: Phosphoenolpyruvate => Pyruvate. ATP + Pyruvate <=> ADP + Phosphoenolpyruvate (R00200, EC 2.7.1.40). Catalysed by pyruvate kinase: pyk (CJD35_02025).

[Reaction sequence 7]
Step 1: L-Aspartate => 4-Phospho-L-aspartate. Reaction R00480 (CJD35_02190, CJD35_04520), as in step 1 of reaction sequence 2.
Step 2: 4-Phospho-L-aspartate => L-Aspartate 4-semialdehyde. Reaction R02291 (CJD35_13050), as in step 2 of reaction sequence 2.
Step 3: L-Aspartate 4-semialdehyde => L-Homoserine. L-Homoserine + NAD+ <=> L-Aspartate 4-semialdehyde + NADH + H+ (R01773, EC 1.1.1.3). Catalysed by homoserine dehydrogenase: CJD35_02505. Alternatively: L-Homoserine + NADP+ <=> L-Aspartate 4-semialdehyde + NADPH + H+ (R01775, EC 1.1.1.3). Catalysed by homoserine dehydrogenase: CJD35_02505.
Step 4: L-Homoserine => O-Phospho-L-homoserine. ATP + L-Homoserine <=> ADP + O-Phospho-L-homoserine (R01771, EC 2.7.1.39). Catalysed by homoserine kinase type II: thrB (CJD35_10310).
Step 5: O-Phospho-L-homoserine => L-Threonine. O-Phospho-L-homoserine + H2O <=> L-Threonine + Orthophosphate (R01466, EC 4.2.3.1). Catalysed by threonine synthase: thrC (CJD35_02065), CJD35_08310.

[Reaction sequence 8]
Step 1: L-Glutamate => N-Acetyl-L-glutamate. Acetyl-CoA + L-Glutamate <=> CoA + N-Acetyl-L-glutamate (R00259, EC 2.3.1.1). Catalysed by glutamate N-acetyltransferase / amino-acid N-acetyltransferase: CJD35_13135.
Step 2: N-Acetyl-L-glutamate => N-Acetyl-L-glutamate 5-phosphate. ATP + N-Acetyl-L-glutamate <=> ADP + N-Acetyl-L-glutamate 5-phosphate (R02649, EC 2.7.2.8). Catalysed by acetylglutamate kinase: argB (CJD35_07535).
Step 3: N-Acetyl-L-glutamate 5-phosphate => N-Acetyl-L-glutamate 5-semialdehyde. N-Acetyl-L-glutamate 5-semialdehyde + Orthophosphate + NADP+ <=> N-Acetyl-L-glutamate 5-phosphate + NADPH + H+ (R03443, EC 1.2.1.38). Catalysed by N-acetyl-gamma-glutamyl-phosphate reductase: argC (CJD35_00190).
Step 4: N-Acetyl-L-glutamate 5-semialdehyde => N-Acetylornithine. N-Acetylornithine + 2-Oxoglutarate <=> N-Acetyl-L-glutamate 5-semialdehyde + L-Glutamate (R02283, EC 2.6.1.11). Catalysed by acetylornithine/N-succinyldiaminopimelate aminotransferase: CJD35_03050.
Step 5: N-Acetylornithine => L-Ornithine. N-Acetylornithine + L-Glutamate <=> L-Ornithine + N-Acetyl-L-glutamate (R02282, EC 2.3.1.35). Catalysed by glutamate N-acetyltransferase / amino-acid N-acetyltransferase: CJD35_13135.

[Reaction sequence 9]
Step 1: D-Fructose 6-phosphate + D-Glyceraldehyde 3-phosphate <=> D-Erythrose 4-phosphate + D-Xylulose 5-phosphate (R01067, EC 2.2.1.1). Catalysed by transketolase: tkt (CJD35_13255).
Step 2: D-Erythrose 4-phosphate + D-Fructose 6-phosphate <=> Sedoheptulose 7-phosphate + D-Glyceraldehyde 3-phosphate. Sedoheptulose 7-phosphate + D-Glyceraldehyde 3-phosphate <=> D-Erythrose 4-phosphate + D-Fructose 6-phosphate (R08575, EC 2.2.1.2). Catalysed by transaldolase: fsa (CJD35_09790).
Step 3: Sedoheptulose 7-phosphate + D-Glyceraldehyde 3-phosphate <=> D-Ribose 5-phosphate + D-Xylulose 5-phosphate (R01641, EC 2.2.1.1). Catalysed by transketolase: tkt.
Step 4: D-Xylulose 5-phosphate <=> D-Ribulose 5-phosphate. D-Ribulose 5-phosphate <=> D-Xylulose 5-phosphate (R01529, EC 5.1.3.1). Catalysed by ribulose-phosphate 3-epimerase: CJD35_03840.
Step 5: D-Ribulose 5-phosphate <=> D-Ribose 5-phosphate. D-Ribose 5-phosphate <=> D-Ribulose 5-phosphate (R01056, EC 5.3.1.6). Catalysed by ribose 5-phosphate isomerase B: rpiB (CJD35_14580).

[Reaction sequence 10]
Step 1: 3-Phospho-D-glycerate <=> 3-Phosphonooxypyruvate. 3-Phospho-D-glycerate + NAD+ <=> 3-Phosphonooxypyruvate + NADH + H+ (R01513, EC 1.1.1.95). Catalysed by D-3-phosphoglycerate dehydrogenase / 2-oxoglutarate reductase: CJD35_07120, CJD35_17110.
Step 2: 3-Phosphonooxypyruvate <=> O-Phospho-L-serine. O-Phospho-L-serine + 2-Oxoglutarate <=> 3-Phosphonooxypyruvate + L-Glutamate (R04173, EC 2.6.1.52). Catalysed by phosphoserine aminotransferase: CJD35_07115.
Step 3: O-Phospho-L-serine => L-Serine. O-Phospho-L-serine + H2O <=> L-Serine + Orthophosphate (R00582, EC 3.1.3.3). Catalysed by phosphoserine phosphatase: serB (CJD35_14720).

[Reaction sequence 11]
Step 1: Oxaloacetate + Acetyl-CoA => Citrate. Citrate + CoA <=> Acetyl-CoA + H2O + Oxaloacetate (R00351, EC 2.3.3.1, 2.3.3.5). Catalysed by citrate synthase: CJD35_14330; 2-methylcitrate synthase: CJD35_17045.
Step 2: Citrate => Isocitrate. Citrate <=> cis-Aconitate + H2O (R01325, EC 4.2.1.3). Catalysed by aconitate hydratase 2 / 2-methylisocitrate dehydratase: CJD35_01050; aconitate hydratase A / 2-methylisocitrate dehydratase: acnA (CJD35_17035). Then: Isocitrate <=> cis-Aconitate + H2O (R01900, EC 4.2.1.3). Catalysed by aconitate hydratase 2 / 2-methylisocitrate dehydratase: CJD35_01050; aconitate hydratase A / 2-methylisocitrate dehydratase: acnA. Alternatively: Citrate <=> Isocitrate (R01324, EC 4.2.1.3). Catalysed by aconitate hydratase 2 / 2-methylisocitrate dehydratase: CJD35_01050; aconitate hydratase A / 2-methylisocitrate dehydratase: acnA.
Step 3: Isocitrate => 2-Oxoglutarate. Isocitrate + NADP+ <=> Oxalosuccinate + NADPH + H+ (R01899, EC 1.1.1.42). Catalysed by isocitrate dehydrogenase: CJD35_01550. Then: Oxalosuccinate <=> 2-Oxoglutarate + CO2 (R00268, EC 1.1.1.42). Catalysed by isocitrate dehydrogenase: CJD35_01550. Alternatively: Isocitrate + NADP+ <=> 2-Oxoglutarate + CO2 + NADPH + H+ (R00267, EC 1.1.1.42). Catalysed by isocitrate dehydrogenase: CJD35_01550.

[Reaction sequence 12]
Step 1: L-Glutamate => L-Glutamyl 5-phosphate. ATP + L-Glutamate <=> ADP + L-Glutamyl 5-phosphate (R00239, EC 2.7.2.11). Catalysed by glutamate 5-kinase: CJD35_10625.
Step 2: L-Glutamyl 5-phosphate => L-Glutamate 5-semialdehyde. L-Glutamate 5-semialdehyde + Orthophosphate + NADP+ <=> L-Glutamyl 5-phosphate + NADPH + H+ (R03313, EC 1.2.1.41). Catalysed by glutamate-5-semialdehyde dehydrogenase: CJD35_04235.
Step 3: L-Glutamate 5-semialdehyde => (S)-1-Pyrroline-5-carboxylate. L-Glutamate 5-semialdehyde <=> (S)-1-Pyrroline-5-carboxylate + H2O (R03314). Non-enzymatic.
Step 4: (S)-1-Pyrroline-5-carboxylate => L-Proline. L-Proline + NADP+ <=> (S)-1-Pyrroline-5-carboxylate + NADPH + H+ (R01251, EC 1.5.1.2). Catalysed by pyrroline-5-carboxylate reductase: CJD35_10175.

[Reaction sequence 13]
Step 1: Carbamoyl phosphate + L-Ornithine => L-Citrulline. Carbamoyl phosphate + L-Ornithine <=> Orthophosphate + L-Citrulline (R01398, EC 2.1.3.3). Catalysed by ornithine carbamoyltransferase: argF (CJD35_03045).
Step 2: L-Citrulline + L-Aspartate => N-(L-Arginino)succinate. ATP + L-Citrulline + L-Aspartate <=> AMP + Diphosphate + N-(L-Arginino)succinate (R01954, EC 6.3.4.5). Catalysed by argininosuccinate synthase: CJD35_08225.
Step 3: N-(L-Arginino)succinate => L-Arginine + Fumarate. N-(L-Arginino)succinate <=> Fumarate + L-Arginine (R01086, EC 4.3.2.1). Catalysed by argininosuccinate lyase: argH (CJD35_07645).

[Reaction sequence 14]
Step 1: L-Serine => O-Acetyl-L-serine. L-Serine + Acetyl-CoA <=> O-Acetyl-L-serine + CoA (R00586, EC 2.3.1.30). Catalysed by serine O-acetyltransferase: CJD35_00835.
Step 2: O-Acetyl-L-serine + Hydrogen sulfide => L-Cysteine. O-Acetyl-L-serine + Hydrogen sulfide <=> L-Cysteine + Acetate (R00897, EC 2.5.1.47). Catalysed by cysteine synthase: cysK (CJD35_01800), CJD35_10385.

[Reaction sequence 15 (genes listed for only part of it)]
Step 1: L-Aspartate => 4-Phospho-L-aspartate. Reaction R00480 (CJD35_02190, CJD35_04520), as in step 1 of reaction sequence 2.
Step 2: 4-Phospho-L-aspartate => L-Aspartate 4-semialdehyde. Reaction R02291 (CJD35_13050), as in step 2 of reaction sequence 2.
Step 3: L-Aspartate 4-semialdehyde => L-Homoserine. Reaction R01773 (CJD35_02505), as in step 3 of reaction sequence 7. Alternatively: Reaction R01775 (CJD35_02505), as in step 3 of reaction sequence 7.
Step 4: L-Homoserine => O-Succinyl-L-homoserine. Succinyl-CoA + L-Homoserine <=> CoA + O-Succinyl-L-homoserine (R01777, EC 2.3.1.46). Catalysed by homoserine O-acetyltransferase/O-succinyltransferase: CJD35_04280.
Step 5: O-Succinyl-L-homoserine => L-Cystathionine. Reaction R03260. No gene is listed for this step.
Step 6: From the product of step 3: L-Homoserine => O-Phospho-L-homoserine. Reaction R01771 (thrB), as in step 4 of reaction sequence 7.
Step 7: O-Phospho-L-homoserine => L-Cystathionine. Reaction R13363. No gene is listed for this step.
Step 8: L-Cystathionine => L-Homocysteine. L-Cystathionine + H2O <=> L-Homocysteine + Ammonia + Pyruvate (R01286, EC 4.4.1.13). Catalysed by cysteine-S-conjugate beta-lyase: metC (CJD35_06990).
Step 9: L-Homocysteine => L-Methionine. 5-Methyltetrahydrofolate + L-Homocysteine <=> Tetrahydrofolate + L-Methionine (R00946, EC 2.1.1.13). Catalysed by 5-methyltetrahydrofolate--homocysteine methyltransferase: CJD35_09405, metH (CJD35_09410). Alternatively: 5-Methyltetrahydropteroyltri-L-glutamate + L-Homocysteine <=> Tetrahydropteroyltri-L-glutamate + L-Methionine (R04405, EC 2.1.1.14). Catalysed by 5-methyltetrahydropteroyltriglutamate--homocysteine methyltransferase: CJD35_17065.

[Reaction sequence 16]
Step 1: Chorismate <=> Prephenate (R01715, EC 5.4.99.5). Catalysed by chorismate mutase: CJD35_10565.
Step 2: Prephenate => Phenylpyruvate. Prephenate <=> Phenylpyruvate + H2O + CO2 (R01373, EC 4.2.1.51). Catalysed by prephenate dehydratase: CJD35_07595.
Step 3: Phenylpyruvate => L-Phenylalanine. L-Phenylalanine + 2-Oxoglutarate <=> Phenylpyruvate + L-Glutamate (R00694, EC 2.6.1.1, 2.6.1.9). Catalysed by aspartate aminotransferase: CJD35_08795; histidinol-phosphate aminotransferase: CJD35_04285, CJD35_09420, CJD35_09425.

[Reaction sequence 17 (genes listed for only part of it)]
Step 1: Pyruvate => (R)-2-Methylmalate. Reaction R07399. No gene is listed for this step.
Step 2: (R)-2-Methylmalate => 2-Methylmaleate. (R)-2-Methylmalate <=> 2-Methylmaleate + H2O (R03896, EC 4.2.1.35). Catalysed by 3-isopropylmalate/(R)-2-methylmalate dehydratase large subunit: leuC (CJD35_02125); 3-isopropylmalate/(R)-2-methylmalate dehydratase small subunit: leuD (CJD35_02120).
Step 3: 2-Methylmaleate => D-erythro-3-Methylmalate. 2-Methylmaleate + H2O <=> D-erythro-3-Methylmalate (R03898, EC 4.2.1.35). Catalysed by 3-isopropylmalate/(R)-2-methylmalate dehydratase large subunit: leuC; 3-isopropylmalate/(R)-2-methylmalate dehydratase small subunit: leuD.
Step 4: D-erythro-3-Methylmalate => 2-Oxobutanoate. 2-Oxobutanoate + CO2 + NADH + H+ <=> D-erythro-3-Methylmalate + NAD+ (R00994, EC 1.1.1.85). Catalysed by 3-isopropylmalate dehydrogenase: leuB (CJD35_12175).

[Further reactions]
  L-Threonine => 2-Oxobutanoate. L-Threonine <=> 2-Oxobutanoate + Ammonia (R00996, EC 4.3.1.19). Catalysed by threonine dehydratase: CJD35_11310, CJD35_11800, CJD35_12185.
  L-Methionine => S-Adenosyl-L-methionine. Orthophosphate + Diphosphate + S-Adenosyl-L-methionine <=> ATP + L-Methionine + H2O (R00177, EC 2.5.1.6). Catalysed by S-adenosylmethionine synthetase: CJD35_00435.
  S-Adenosyl-L-homocysteine => S-Ribosyl-L-homocysteine. S-Adenosyl-L-homocysteine + H2O <=> S-Ribosyl-L-homocysteine + Adenine (R00194, EC 3.2.2.9). Catalysed by adenosylhomocysteine nucleosidase: CJD35_02965, CJD35_17385.
  D-Fructose 1,6-bisphosphate <=> D-Glyceraldehyde 3-phosphate. D-Fructose 1,6-bisphosphate <=> Glycerone phosphate + D-Glyceraldehyde 3-phosphate (R01068, EC 4.1.2.13). Catalysed by fructose-bisphosphate aldolase, class I: CJD35_13240.
  Prephenate => 3-(4-Hydroxyphenyl)pyruvate. Prephenate + NAD+ <=> 3-(4-Hydroxyphenyl)pyruvate + CO2 + NADH + H+ (R01728, EC 1.3.1.12). Catalysed by cyclohexadieny/prephenate dehydrogenase: CJD35_04290.
  3-(4-Hydroxyphenyl)pyruvate => L-Tyrosine. L-Tyrosine + 2-Oxoglutarate <=> 3-(4-Hydroxyphenyl)pyruvate + L-Glutamate (R00734, EC 2.6.1.1, 2.6.1.9). Catalysed by aspartate aminotransferase: CJD35_08795; histidinol-phosphate aminotransferase: CJD35_04285, CJD35_09420, CJD35_09425.
  L-Arogenate => L-Tyrosine. L-Arogenate + NAD+ <=> L-Tyrosine + CO2 + NADH + H+ (R00732, EC 1.3.1.43). Catalysed by cyclohexadieny/prephenate dehydrogenase: CJD35_04290.
  L-Arogenate => L-Phenylalanine. L-Arogenate <=> L-Phenylalanine + H2O + CO2 (R00691, EC 4.2.1.51). Catalysed by prephenate dehydratase: CJD35_07595.
  D-Ribose 5-phosphate => 5-Phospho-alpha-D-ribose 1-diphosphate. ATP + D-Ribose 5-phosphate <=> AMP + 5-Phospho-alpha-D-ribose 1-diphosphate (R01049, EC 2.7.6.1). Catalysed by ribose-phosphate pyrophosphokinase: CJD35_03720.
  L-Aspartate 4-semialdehyde => L-2,4-Diaminobutanoate. L-Glutamate + L-Aspartate 4-semialdehyde <=> 2-Oxoglutarate + L-2,4-Diaminobutanoate (R06977, EC 2.6.1.76). Catalysed by diaminobutyrate-2-oxoglutarate transaminase: ectB (CJD35_04535).
  3-Methyl-2-oxobutanoic acid => alpha-Isopropylmalate. alpha-Isopropylmalate + CoA <=> Acetyl-CoA + 3-Methyl-2-oxobutanoic acid + H2O (R01213, EC 2.3.3.13). Catalysed by 2-isopropylmalate synthase: leuA (CJD35_14755).
  alpha-Isopropylmalate => (2R,3S)-3-Isopropylmalate. (2R,3S)-3-Isopropylmalate <=> alpha-Isopropylmalate (R10170, EC 4.2.1.33). Catalysed by 3-isopropylmalate/(R)-2-methylmalate dehydratase large subunit: leuC; 3-isopropylmalate/(R)-2-methylmalate dehydratase small subunit: leuD.
  (2R,3S)-3-Isopropylmalate => 4-Methyl-2-oxopentanoate. (2R,3S)-3-Isopropylmalate + NAD+ <=> 4-Methyl-2-oxopentanoate + CO2 + NADH + H+ (R10052, EC 1.1.1.85). Catalysed by 3-isopropylmalate dehydrogenase: leuB.
  L-Aspartate <=> Oxaloacetate. L-Aspartate + 2-Oxoglutarate <=> Oxaloacetate + L-Glutamate (R00355, EC 2.6.1.1). Catalysed by aspartate aminotransferase: CJD35_08795.
  L-Aspartate => L-Asparagine. ATP + L-Aspartate + L-Glutamine + H2O <=> AMP + Diphosphate + L-Asparagine + L-Glutamate (R00578, EC 6.3.5.4). Catalysed by asparagine synthase (glutamine-hydrolysing): CJD35_11750.
  L-Glutamate => L-Glutamine. ATP + L-Glutamate + Ammonia <=> ADP + Orthophosphate + L-Glutamine (R00253, EC 6.3.1.2). Catalysed by glutamine synthetase: glnA (CJD35_13395), CJD35_17190.
  L-Glutamine => L-Glutamate. 2 L-Glutamate + NADP+ <=> L-Glutamine + 2-Oxoglutarate + NADPH + H+ (R00114, EC 1.4.1.13). Catalysed by glutamate synthase (NADPH) large chain: CJD35_06725; glutamate synthase (NADPH) small chain: CJD35_06715.
  L-Threonine <=> Glycine. L-Threonine <=> Glycine + Acetaldehyde (R00751, EC 4.1.2.48). Catalysed by threonine aldolase: CJD35_03670.
  Glycine <=> L-Serine. 5,10-Methylenetetrahydrofolate + Glycine + H2O <=> Tetrahydrofolate + L-Serine (R00945, EC 2.1.2.1). Catalysed by glycine hydroxymethyltransferase: glyA (CJD35_14585).
  L-Serine => Pyruvate. L-Serine <=> Pyruvate + Ammonia (R00220, EC 4.3.1.19). Catalysed by threonine dehydratase: CJD35_11310, CJD35_11800, CJD35_12185.
  (S)-1-Pyrroline-5-carboxylate => L-Proline. L-Proline + NAD+ <=> (S)-1-Pyrroline-5-carboxylate + NADH + H+ (R01248, EC 1.5.1.2). Catalysed by pyrroline-5-carboxylate reductase: CJD35_10175.
  O-Phospho-L-serine => L-Cysteine. O-Phospho-L-serine + Hydrogen sulfide <=> L-Cysteine + Orthophosphate (R07274, EC 2.5.1.47). Catalysed by cysteine synthase: cysK, CJD35_10385.
  L-Phenylalanine => L-Tyrosine. Tetrahydrobiopterin + L-Phenylalanine + Oxygen <=> Dihydrobiopterin + L-Tyrosine + H2O (R01795, EC 1.14.16.1). Catalysed by phenylalanine-4-hydroxylase: CJD35_07370.
  L-Histidinol => L-Histidine. L-Histidinol + 2 NAD+ + H2O <=> L-Histidine + 2 NADH + 2 H+ (R01158, EC 1.1.1.23). Catalysed by histidinol dehydrogenase: hisD.
  L-Leucine <=> 4-Methyl-2-oxopentanoate. L-Leucine + 2-Oxoglutarate <=> 4-Methyl-2-oxopentanoate + L-Glutamate (R01090, EC 2.6.1.42). Catalysed by branched-chain amino acid aminotransferase: CJD35_03665.

Name of this pathway: Biosynthesis of amino acids - Sphingobium xenophagum
KEGG pathway shyd01230
Class: Pathway map

[Modules complete in this genome]
  Valine/isoleucine biosynthesis, pyruvate => valine / 2-oxobutanoate => isoleucine (M00019)
  Serine biosynthesis, glycerate-3P => serine (M00020)
  Cysteine biosynthesis, serine => cysteine (M00021)
  Shikimate pathway, phosphoenolpyruvate + erythrose-4P => chorismate (M00022)
  Tryptophan biosynthesis, chorismate => tryptophan (M00023)
  Histidine biosynthesis, PRPP => histidine (M00026)
  Ornithine biosynthesis, glutamate => ornithine (M00028)
  Ectoine biosynthesis, aspartate => ectoine (M00033)
  Citrate cycle, first carbon oxidation, oxaloacetate => 2-oxoglutarate (M00010)
  Glycolysis, core module involving three-carbon compounds (M00002)
  PRPP biosynthesis, ribose-5P => PRPP (M00005)
  Pentose phosphate pathway, non-oxidative phase, fructose-6P => ribose-5P (M00007)
  Proline biosynthesis, glutamate => proline (M00015)
  Lysine biosynthesis, succinyl-DAP pathway, aspartate => lysine (M00016)
  Threonine biosynthesis, aspartate => homoserine => threonine (M00018)
  Isoleucine biosynthesis, threonine => 2-oxobutanoate => isoleucine (M00570)
  Leucine biosynthesis, 2-oxoisovalerate => 2-oxoisocaproate (M00432)
  Arginine biosynthesis, ornithine => arginine (M00844)
